Organism: Homo sapiens
Category: Protein

## Description
Platelets are the first peripheral source of amyloid precursor protein (APP). They possess the proteolytic machinery to produce Aβ and fragments similar to those produced in neurons, and thus offer an ex-vivo model to study APP processing and changes associated with Alzheimer’s disease (AD). Platelet process APP mostly through the α-secretase pathway to release soluble APP (sAPP). They produce small amounts of Aβ, predominantly Aβ40 over Aβ42. sAPP and Aβ are stored in α-granules and are released upon platelet activation by thrombin and collagen, and agents inducing platelet degranulation.

## References
PMID 16256140, PMID 24175176

Pathway: Platelet Amyloid Precursor Protein Pathway (PW120519)